One subsystem of 38347.3 (emmamglass/PATHGENN), a genome-scale metabolic model of Leptospira interrogans serovar Hardjo-prajitno: 9 reactions and 32 genes.
The model file names no subsystems; reactions are grouped by the subsystem or pathway that their identifiers have in BiGG, VMH, KEGG or MetaCyc, so a group may be only a fragment of its pathway.
The model names genes by KEGG entries, such as lil:LA_0325. These are probably homologs, not this organism's own genes.

reaction | equation | compartment | EC | gene rule | PMID
primary_alcohol:NAD+ oxidoreductase | 1-Alcohol + NAD <-> RCHO + NADH + H+ | cytosol | 1.1.1.1, 1.1.1.71 | lil:LA_0325 or lic:LIC_11357 or lil:LA_3354 or lic:LIC_11586 or bxe:Bxe_C1266 or tpe:Tpen_1516 or amo:Anamo_1314 or lil:LA_2361 | -
Aldehyde:NAD+ oxidoreductase | H2O + NAD + RCHO <-> Fatty acid + NADH + 2 H+ | cytosol | 1.2.1.3, 1.2.1.5 | sld:T261_0279 or lil:LA_0869 | -
Butanoyl-CoA:oxygen 2-oxidoreductase | Butyryl-CoA + FAD <-> Crotonyl-CoA + FADH2 | cytosol | 1.3.3.6, 1.3.8.1, 1.3.99.- | sfla:SPHFLASMR4Y_01522 or lic:LIC_11350 or lil:LA_1930 or lkm:EFP84_15395 or lic:LIC_13281 or lic:LIC_12551 or lil:LA_3363 or lkm:EFP84_03675 or fnu:FN1424 or lil:LA_3627 or laj:A0128_11770 or bsed:DN745_03645 | -
Probable Enoyl-Coa Hydratase/Isomerase | H2O + Crotonyl-CoA <-> (S)-3-Hydroxybutyryl-CoA | cytosol | 4.2.1.-, 4.2.1.17, 4.2.1.55 | lil:LA_1032 or lie:LIF_A2699 or lic:LIC_12495 or lis:LIL_10573 or lie:LIF_A1847 | -
Long-Chain-3-Hydroxyacyl-Coa Dehydrogenase | NAD + (S)-3-Hydroxybutyryl-CoA <-> NADH + H+ + Acetoacetyl-CoA | cytosol | 1.1.1.211, 1.1.1.35 | vcp:H9L18_12175 | -
Acetyl-Coa C-Acyltransferase, Putative / 3-Ketoacyl-Coa Thiolase, Putative | 2 Acetyl-CoA <-> CoA + Acetoacetyl-CoA | cytosol | 2.3.1.9 | lil:LA_0828 or lil:LA_0457 or lis:LIL_12660 or lil:LA_4139 | -
Lauroyl-CoA:(acceptor) 2,3-oxidoreductase | (2E)-Dodecenoyl-CoA + FADH2 -> Lauroyl-CoA + FAD | cytosol | 1.3.3.6, 1.3.99.-, 1.3.99.13 | sfla:SPHFLASMR4Y_01522 or lic:LIC_11350 or lil:LA_1930 or lkm:EFP84_15395 or lic:LIC_13281 or lic:LIC_12551 or lil:LA_3363 or lkm:EFP84_03675 or lil:LA_3627 or laj:A0128_11770 or bsed:DN745_03645 | -
Octanoyl-CoA:oxygen 2-oxidoreductase | (2E)-Octenoyl-CoA + FADH2 -> Octanoyl-CoA + FAD | cytosol | 1.3.3.6, 1.3.99.-, 1.3.99.13 | sfla:SPHFLASMR4Y_01522 or lic:LIC_11350 or lil:LA_1930 or lkm:EFP84_15395 or lic:LIC_13281 or lic:LIC_12551 or lil:LA_3363 or lkm:EFP84_03675 or lil:LA_3627 or laj:A0128_11770 or bsed:DN745_03645 | -
Decanoyl-CoA:(acceptor) 2,3-oxidoreductase | (2E)-Decenoyl-CoA + FADH2 -> Decanoyl-CoA + FAD | cytosol | 1.3.3.6, 1.3.99.-, 1.3.99.13 | sfla:SPHFLASMR4Y_01522 or lic:LIC_11350 or lil:LA_1930 or lkm:EFP84_15395 or lic:LIC_13281 or lic:LIC_12551 or lil:LA_3363 or lkm:EFP84_03675 or lil:LA_3627 or laj:A0128_11770 or bsed:DN745_03645 | -

Subsystem: Fatty Acid Degradation